One subsystem of AGORA2 Salmonella enterica subsp enterica serovar Montevideo str 413180, a genome-scale metabolic model of Salmonella enterica subsp enterica serovar Montevideo str 413180, version 2.01: 3 reactions and 2 genes.

reaction | equation | compartment | EC | gene rule | PMID
3-Hydroxy-OPC4-CoA :NAD+ Oxidoreductase | 3-Hydroxy-OPC4-CoA + NAD+ <-> 3-Oxo-OPC4-CoA + H+ + NADH | cytosol | - | QX48_RS01540 or QX48_RS10635 | -
3-Hydroxy-OPC6-CoA:NAD+ Oxidoreductase | 3-Hydroxy-OPC6-CoA + NAD+ <-> 3-Oxo-OPC6-CoA + H+ + NADH | cytosol | - | QX48_RS10635 or QX48_RS01540 | -
3-Hydroxy-OPC8-CoA:NAD+ Oxidoreductase | 3-Hydroxy-OPC8-CoA + NAD+ <-> 3-Oxo-OPC8-CoA + H+ + NADH | cytosol | - | QX48_RS10635 or QX48_RS01540 | -

Subsystem: Fatty acid biosynthesis